A KEGG organism pathway
Organism: Geomonas subterranea (Prokaryotes > Bacteria > Thermodesulfobacteriota > Geomonas) (part 2 of 2)
Derived from the reference map by orthology, which does not show that the pathway is active here.

Further reactions
- Phenylacetic acid <=> Phenylacetyl-CoA. ATP + Phenylacetic acid + CoA <=> AMP + Diphosphate + Phenylacetyl-CoA (R02539, EC 6.2.1.30). Catalysed by phenylacetate-CoA ligase: KP001_05325, KP001_05365.
- (3S)-3-Hydroxyadipyl-CoA <=> 3-Oxoadipyl-CoA. (3S)-3-Hydroxyadipyl-CoA + NAD+ <=> 3-Oxoadipyl-CoA + NADH + H+ (R06941, EC 1.1.1.157). Catalysed by 3-hydroxybutyryl-CoA dehydrogenase: KP001_01535, KP001_02015.
- 3-Oxoadipyl-CoA <=> Succinyl-CoA. Succinyl-CoA + Acetyl-CoA <=> CoA + 3-Oxoadipyl-CoA (R00829, EC 2.3.1.16). Catalysed by acetyl-CoA acyltransferase: KP001_05565.
- Acetate <=> Acetyl-CoA. ATP + Acetate + CoA <=> AMP + Diphosphate + Acetyl-CoA (R00235, EC 6.2.1.1). Catalysed by acetyl-CoA synthetase: KP001_20220.
- (2R)-3-Sulfolactate <=> 3-Sulfopyruvate. (2R)-3-Sulfolactate + NAD+ <=> 3-Sulfopyruvate + NADH + H+ (R07136, EC 1.1.1.37). Catalysed by malate dehydrogenase: mdh.
- D-Glyceraldehyde <=> D-Glycerate. D-Glyceraldehyde + H2O + Oxidized ferredoxin <=> D-Glycerate + H+ + Reduced ferredoxin (R08571, EC 1.2.7.5). Catalysed by aldehyde:ferredoxin oxidoreductase: KP001_01170, KP001_01805, KP001_06075, KP001_06130, KP001_11585, KP001_14310, KP001_14935.
- L-Aspartate <=> 4-Phospho-L-aspartate. ATP + L-Aspartate <=> ADP + 4-Phospho-L-aspartate (R00480, EC 2.7.2.4). Catalysed by aspartate kinase: KP001_00735.
- 4-Phospho-L-aspartate <=> L-Aspartate 4-semialdehyde. L-Aspartate 4-semialdehyde + Orthophosphate + NADP+ <=> 4-Phospho-L-aspartate + NADPH + H+ (R02291, EC 1.2.1.11). Catalysed by aspartate-semialdehyde dehydrogenase: asd (KP001_20510), KP001_20515.
- D-Fructose 6-phosphate <=> D-Fructose 1,6-bisphosphate. ATP + D-Fructose 6-phosphate <=> ADP + D-Fructose 1,6-bisphosphate (R00756, EC 2.7.1.11). Catalysed by 6-phosphofructokinase 1: pfkA (KP001_06660); ATP-dependent phosphofructokinase / diphosphate-dependent phosphofructokinase: KP001_08765, KP001_09985.
- Oxaloacetate <=> Phosphoenolpyruvate. ATP + Oxaloacetate <=> ADP + Phosphoenolpyruvate + CO2 (R00341, EC 4.1.1.49). Catalysed by phosphoenolpyruvate carboxykinase (ATP): pckA (KP001_12510).
- (Z)-But-2-ene-1,2,3-tricarboxylate <=> (2S,3R)-3-Hydroxybutane-1,2,3-tricarboxylate. (2S,3R)-3-Hydroxybutane-1,2,3-tricarboxylate <=> (Z)-But-2-ene-1,2,3-tricarboxylate + H2O (R04425, EC 4.2.1.99). Catalysed by aconitate hydratase 2 / 2-methylisocitrate dehydratase: acnB; aconitate hydratase A / 2-methylisocitrate dehydratase: acnA.
- Nitric oxide <=> Nitrous oxide. 2 Nitric oxide + 2 Ferrocytochrome c + 2 H+ <=> Nitrous oxide + 2 Ferricytochrome c + H2O (R00294, EC 1.7.2.5). Catalysed by nitric oxide reductase subunit C: KP001_00665; nitric oxide reductase subunit B: KP001_00660, KP001_15350.
- Acetylene <=> Ethylene. Acetylene + Reduced ferredoxin + 2 H+ + ATP + H2O <=> Ethylene + Oxidized ferredoxin + ADP + Orthophosphate (R05496, EC 1.18.6.1). Catalysed by nitrogenase molybdenum-iron protein alpha chain: KP001_02250, KP001_02265, KP001_02280, KP001_02390, nifD (KP001_05815); nitrogenase iron protein NifH: KP001_02110, nifH (KP001_02135), nifH (KP001_05820); nitrogenase molybdenum-iron protein beta chain: KP001_02255, KP001_02260, KP001_02275, KP001_02395, nifK (KP001_05810).
- Glycolate <=> Glyoxylate. Glycolate + Oxygen <=> Glyoxylate + Hydrogen peroxide (R00475, EC 1.1.3.15). Catalysed by glycolate dehydrogenase FAD-linked subunit: KP001_09345, KP001_13400; glycolate dehydrogenase iron-sulfur subunit: KP001_09340, KP001_13405.
- Glycolate <=> Glyoxylate. Glycolate + Acceptor <=> Glyoxylate + Reduced acceptor (R00476, EC 1.1.99.14). Catalysed by glycolate dehydrogenase FAD-linked subunit: KP001_09345, KP001_13400; glycolate dehydrogenase iron-sulfur subunit: KP001_09340, KP001_13405.
- Glycolate <=> Glyoxylate. Glycolate + NAD+ <=> Glyoxylate + NADH + H+ (R00717, EC 1.1.1.29). Catalysed by glycerate dehydrogenase: KP001_03255, KP001_14950.
- Succinate <=> Fumarate. Succinate + 2 Ferricytochrome c <=> Fumarate + 2 Ferrocytochrome c (R13137, EC 1.3.2.4). Catalysed by fumarate reductase (cytochrome): KP001_13600, KP001_16875.
- Pyruvate <=> Phosphoenolpyruvate. ATP + Pyruvate <=> ADP + Phosphoenolpyruvate (R00200, EC 2.7.1.40). Catalysed by pyruvate kinase: pyk (KP001_10990).
- Pyruvate <=> Acetyl-CoA. Pyruvate + CoA + NAD+ <=> Acetyl-CoA + CO2 + NADH + H+ (R00209, EC 1.2.1.104). Catalysed by pyruvate dehydrogenase E1 component subunit alpha: pdhA (KP001_04960), pdhA (KP001_13985); pyruvate dehydrogenase E1 component subunit beta: KP001_04980, KP001_13980; dihydrolipoyl dehydrogenase: lpdA (KP001_12625); pyruvate dehydrogenase E2 component (dihydrolipoyllysine-residue acetyltransferase): KP001_04985, KP001_13975.
- Succinate semialdehyde <=> Succinate. Succinate semialdehyde + NAD+ + H2O <=> Succinate + NADH + H+ (R00713, EC 1.2.1.16). Catalysed by succinate-semialdehyde dehydrogenase / glutarate-semialdehyde dehydrogenase: gabD.
- Succinate semialdehyde <=> Succinate. Succinate semialdehyde + NADP+ + H2O <=> Succinate + NADPH + H+ (R00714, EC 1.2.1.16, 1.2.1.79). Catalysed by succinate-semialdehyde dehydrogenase / glutarate-semialdehyde dehydrogenase: gabD.
- (S)-3-Hydroxybutanoyl-CoA <=> Acetoacetyl-CoA. (S)-3-Hydroxybutanoyl-CoA + NADP+ <=> Acetoacetyl-CoA + NADPH + H+ (R01976, EC 1.1.1.157). Catalysed by 3-hydroxybutyryl-CoA dehydrogenase: KP001_01535, KP001_02015.
- Oxaloacetate <=> Phosphoenolpyruvate. GTP + Oxaloacetate <=> GDP + Phosphoenolpyruvate + CO2 (R00431, EC 4.1.1.32). Catalysed by phosphoenolpyruvate carboxykinase (GTP): KP001_12505.
- Oxaloacetate <=> Phosphoenolpyruvate. ITP + Oxaloacetate <=> IDP + Phosphoenolpyruvate + CO2 (R00726, EC 4.1.1.32). Catalysed by phosphoenolpyruvate carboxykinase (GTP): KP001_12505.
- L-Glutamate <=> L-Glutamine. 2 L-Glutamate + NADP+ <=> L-Glutamine + 2-Oxoglutarate + NADPH + H+ (R00114, EC 1.4.1.13). Catalysed by glutamate synthase (NADPH) large chain: gltB; glutamate synthase (NADPH) small chain: KP001_08940, gltA.
- L-Glutamate <=> 2-Oxoglutarate. L-Glutamate + NAD+ + H2O <=> 2-Oxoglutarate + Ammonia + NADH + H+ (R00243, EC 1.4.1.2, 1.4.1.3). Catalysed by glutamate dehydrogenase (NAD(P)+): KP001_13970; glutamate dehydrogenase: KP001_01325, KP001_06125, KP001_08615.
- 2-Oxoglutarate <=> Succinyl-CoA. 2-Oxoglutarate + CoA + NAD+ <=> Succinyl-CoA + CO2 + NADH + H+ (R08549, EC 1.2.1.105). Catalysed by 2-oxoglutarate dehydrogenase E1 component: KP001_12635; dihydrolipoyl dehydrogenase: lpdA; 2-oxoglutarate dehydrogenase E2 component (dihydrolipoamide succinyltransferase): odhB (KP001_12630).
- 4-Aminobutanoate <=> Succinate semialdehyde. 4-Aminobutanoate + 2-Oxoglutarate <=> Succinate semialdehyde + L-Glutamate (R01648, EC 2.6.1.19). Catalysed by 4-aminobutyrate aminotransferase: KP001_10490; 4-aminobutyrate aminotransferase / (S)-3-amino-2-methylpropionate transaminase / 5-aminovalerate transaminase: gabT.
- L-Glutamate <=> L-Glutamyl-tRNA(Glu). tRNA(Glu) + L-Glutamate + ATP <=> L-Glutamyl-tRNA(Glu) + Diphosphate + AMP (R05578, EC 6.1.1.17). Catalysed by glutamyl-tRNA synthetase: gltX (KP001_04855).
- L-Glutamyl-tRNA(Glu) <=> (S)-4-Amino-5-oxopentanoate. L-Glutamyl-tRNA(Glu) + NADPH + H+ <=> (S)-4-Amino-5-oxopentanoate + tRNA(Glu) + NADP+ (R04109, EC 1.2.1.70). Catalysed by glutamyl-tRNA reductase: hemA (KP001_14255).
- (S)-4-Amino-5-oxopentanoate <=> 5-Aminolevulinate. 5-Aminolevulinate <=> (S)-4-Amino-5-oxopentanoate (R02272, EC 5.4.3.8). Catalysed by glutamate-1-semialdehyde 2,1-aminomutase: KP001_06135, hemL (KP001_17365).
- 5-Aminolevulinate <=> Porphobilinogen. 2 5-Aminolevulinate <=> Porphobilinogen + 2 H2O (R00036, EC 4.2.1.24). Catalysed by porphobilinogen synthase: hemB (KP001_14240).
- Porphobilinogen <=> Hydroxymethylbilane. 4 Porphobilinogen + H2O <=> Hydroxymethylbilane + 4 Ammonia (R00084, EC 2.5.1.61). Catalysed by hydroxymethylbilane synthase: hemC (KP001_14250).
- Hydroxymethylbilane <=> Uroporphyrinogen III. Hydroxymethylbilane <=> Uroporphyrinogen III + H2O (R03165, EC 4.2.1.75). Catalysed by uroporphyrinogen III methyltransferase / synthase: cobA (KP001_14245).
- Uroporphyrinogen III <=> Precorrin 2. 2 S-Adenosyl-L-methionine + Uroporphyrinogen III <=> 2 S-Adenosyl-L-homocysteine + Precorrin 2 (R03194, EC 2.1.1.107). Catalysed by uroporphyrinogen III methyltransferase / synthase: cobA.
- 3-Phospho-D-glycerate <=> 3-Phosphonooxypyruvate. 3-Phospho-D-glycerate + NAD+ <=> 3-Phosphonooxypyruvate + NADH + H+ (R01513, EC 1.1.1.95). Catalysed by D-3-phosphoglycerate dehydrogenase / 2-oxoglutarate reductase: serA (KP001_06455).
- D-Glyceraldehyde 3-phosphate <=> 3-Phospho-D-glycerate. D-Glyceraldehyde 3-phosphate + NADP+ + H2O <=> 3-Phospho-D-glycerate + NADPH + H+ (R01058, EC 1.2.1.9). Catalysed by glyceraldehyde-3-phosphate dehydrogenase (NADP+): KP001_03505.
- D-Fructose 6-phosphate <=> D-Fructose 1,6-bisphosphate. Diphosphate + D-Fructose 6-phosphate <=> Orthophosphate + D-Fructose 1,6-bisphosphate (R00764, EC 2.7.1.90). Catalysed by ATP-dependent phosphofructokinase / diphosphate-dependent phosphofructokinase: KP001_08765, KP001_09985.
- D-Ribose 5-phosphate <=> 5-Phospho-alpha-D-ribose 1-diphosphate. ATP + D-Ribose 5-phosphate <=> AMP + 5-Phospho-alpha-D-ribose 1-diphosphate (R01049, EC 2.7.6.1). Catalysed by ribose-phosphate pyrophosphokinase: KP001_08495.
- Glutaryl-CoA <=> Glutaconyl-1-CoA. Glutaryl-CoA + Acceptor <=> Glutaconyl-1-CoA + Reduced acceptor (R05579, EC 1.3.99.32). Catalysed by glutaryl-CoA dehydrogenase (non-decarboxylating): KP001_01975.
- Glutaconyl-1-CoA <=> Crotonoyl-CoA. Glutaconyl-1-CoA <=> Crotonoyl-CoA + CO2 (R03028, EC 7.2.4.5). Catalysed by glutaconyl-CoA decarboxylase subunit alpha: KP001_01980; glutaconyl-CoA/methylmalonyl-CoA decarboxylase subunit gamma: KP001_14755.
- L-Serine <=> O-Acetyl-L-serine. L-Serine + Acetyl-CoA <=> O-Acetyl-L-serine + CoA (R00586, EC 2.3.1.30). Catalysed by serine O-acetyltransferase: KP001_03045, cysE (KP001_03235).
- Hydrogen sulfide + O-Acetyl-L-serine <=> Acetate + L-Cysteine. O-Acetyl-L-serine + Hydrogen sulfide <=> L-Cysteine + Acetate (R00897, EC 2.5.1.47). Catalysed by cysteine synthase: cysK (KP001_02115), cysK (KP001_02120), cysK (KP001_02355), cysK (KP001_06345).
- L-Serine <=> 5,10-Methylenetetrahydromethanopterin. L-Serine + 5,6,7,8-Tetrahydromethanopterin <=> 5,10-Methylenetetrahydromethanopterin + Glycine + H2O (R09099, EC 2.1.2.1). Catalysed by glycine hydroxymethyltransferase: KP001_10360.
- 2-Phospho-D-glycerate <=> 3-Phospho-D-glycerate (R01518, EC 5.4.2.11, 5.4.2.12). Catalysed by 2,3-bisphosphoglycerate-dependent phosphoglycerate mutase: gpmA (KP001_19335); 2,3-bisphosphoglycerate-independent phosphoglycerate mutase: gpmI (KP001_18205); 2,3-bisphosphoglycerate-independent phosphoglycerate mutase: KP001_03925.
- alpha-D-Glucose 6-phosphate <=> beta-D-Fructose 6-phosphate (R02740, EC 5.3.1.9). Catalysed by glucose-6-phosphate isomerase: KP001_19865.
- 4-Hydroxybenzoate <=> Phenol. 4-Hydroxybenzoate <=> Phenol + CO2 (R01238, EC 4.1.1.61). Catalysed by flavin prenyltransferase: KP001_15305.
- Formate <=> CO2. Formate + NAD+ <=> H+ + CO2 + NADH (R00519, EC 1.17.1.9). Catalysed by formate dehydrogenase major subunit: fdnG (KP001_04910); formate dehydrogenase iron-sulfur subunit: KP001_04915.
- Formate <=> CO2. Formate + Coenzyme F420 <=> CO2 + Reduced coenzyme F420 (R10797, EC 1.17.98.3). Catalysed by formate dehydrogenase (coenzyme F420) beta subunit: KP001_16585.
- 4-Cresol <=> 4-Hydroxybenzaldehyde. 4-Cresol + 4 Oxidized azurin + H2O <=> 4-Hydroxybenzaldehyde + 4 Reduced azurin + 4 H+ (R02675, EC 1.17.9.1). Catalysed by 4-cresol dehydrogenase (hydroxylating) flavoprotein subunit: KP001_01780, KP001_01785.
- L-Aspartate 4-semialdehyde <=> (2S,4S)-4-Hydroxy-2,3,4,5-tetrahydrodipicolinate. L-Aspartate 4-semialdehyde + Pyruvate <=> (2S,4S)-4-Hydroxy-2,3,4,5-tetrahydrodipicolinate + H2O (R10147, EC 4.3.3.7). Catalysed by 4-hydroxy-tetrahydrodipicolinate synthase: dapA (KP001_16760).
- 3-Hydroxypimeloyl-CoA <=> 3-Oxopimeloyl-CoA. 3-Hydroxypimeloyl-CoA + NAD+ <=> 3-Oxopimeloyl-CoA + NADH + H+ (R05305, EC 1.1.1.35). Catalysed by 3-hydroxyacyl-CoA dehydrogenase: KP001_05570.
- 3-Oxopimeloyl-CoA <=> Glutaryl-CoA. 3-Oxopimeloyl-CoA + CoA <=> Glutaryl-CoA + Acetyl-CoA (R05586, EC 2.3.1.16). Catalysed by acetyl-CoA acyltransferase: KP001_05565.
- Ammonia <=> L-Glutamine. ATP + L-Glutamate + Ammonia <=> ADP + Orthophosphate + L-Glutamine (R00253, EC 6.3.1.2). Catalysed by glutamine synthetase: glnA (KP001_10225), KP001_10235.
- Acrylic acid <=> Propenoyl-CoA. Acetyl-CoA + Acrylic acid <=> Acetate + Propenoyl-CoA (R05509, EC 2.8.3.12). Catalysed by glutaconate CoA-transferase, subunit A: KP001_01570; glutaconate CoA-transferase, subunit B: KP001_01575.
- 3'-Phosphoadenylyl sulfate <=> Adenylyl sulfate. 3'-Phosphoadenylyl sulfate + H2O <=> Adenylyl sulfate + Orthophosphate (R00508, EC 3.1.3.7). Catalysed by bifunctional oligoribonuclease and PAP phosphatase NrnA: KP001_00950.
- O-Succinyl-L-homoserine + Hydrogen sulfide <=> L-Homocysteine + Succinate (R01288, EC 2.5.1.48). Catalysed by cystathionine gamma-synthase: KP001_02225.
- Nitrogen <=> Ammonia. 16 ATP + Nitrogen + 8 Reduced ferredoxin + 8 H+ + 16 H2O <=> 16 Orthophosphate + 16 ADP + 8 Oxidized ferredoxin + 2 Ammonia + Hydrogen (R05185, EC 1.18.6.1). Catalysed by nitrogenase molybdenum-iron protein alpha chain: KP001_02250, KP001_02265, KP001_02280, KP001_02390, nifD; nitrogenase iron protein NifH: KP001_02110, nifH; nitrogenase molybdenum-iron protein beta chain: KP001_02255, KP001_02260, KP001_02275, KP001_02395, nifK.
- Thiosulfate <=> Sulfite. Thiosulfate + Cyanide ion <=> Sulfite + Thiocyanate (R01931, EC 2.8.1.1). Catalysed by thiosulfate/3-mercaptopyruvate sulfurtransferase: KP001_03880.
- Carbamoyl phosphate <=> Ammonia + CO2. ATP + Ammonia + HCO3- <=> ADP + Carbamoyl phosphate + H2O (R00150, EC 2.7.2.2). Catalysed by carbamate kinase: arcC (KP001_09095).
- D-Glucose 1-phosphate <=> UDP-glucose. UTP + D-Glucose 1-phosphate <=> Diphosphate + UDP-glucose (R00289, EC 2.7.7.9). Catalysed by UTP--glucose-1-phosphate uridylyltransferase: galU (KP001_02515).
- UDP-glucose <=> UDP-glucuronate. UDP-glucose + H2O + 2 NAD+ <=> UDP-glucuronate + 2 NADH + 2 H+ (R00286, EC 1.1.1.22). Catalysed by UDPglucose 6-dehydrogenase: KP001_04815.
- Ethanol <=> Acetaldehyde. Ethanol + NADP+ <=> Acetaldehyde + NADPH + H+ (R00746, EC 1.1.1.2). Catalysed by alcohol dehydrogenase (NADP+): KP001_14295.
- Ethanol <=> Acetaldehyde. Ethanol + NAD+ <=> Acetaldehyde + NADH + H+ (R00754, EC 1.1.1.1). Catalysed by alcohol dehydrogenase: KP001_01175.
- D-Fructose 1-phosphate <=> Glycerone phosphate. D-Fructose 1-phosphate <=> Glycerone phosphate + D-Glyceraldehyde (R02568, EC 4.1.2.13). Catalysed by fructose-bisphosphate aldolase, class II: KP001_21050.
- beta-D-Glucose <=> beta-D-Glucose 6-phosphate. ATP + beta-D-Glucose <=> ADP + beta-D-Glucose 6-phosphate (R01600, EC 2.7.1.2). Catalysed by glucokinase: glk (KP001_06240); glucokinase: KP001_01040.
- alpha-D-Glucose <=> alpha-D-Glucose 6-phosphate. ATP + alpha-D-Glucose <=> ADP + alpha-D-Glucose 6-phosphate (R01786, EC 2.7.1.2). Catalysed by glucokinase: glk; glucokinase: KP001_01040.
- Butanoyl-CoA <=> Crotonoyl-CoA. Butanoyl-CoA + FAD <=> FADH2 + Crotonoyl-CoA (R01175, EC 1.3.8.1). Catalysed by butyryl-CoA dehydrogenase: KP001_01545, KP001_01565.
- Benzoyl phosphate <=> Benzoate. Benzoyl phosphate + H2O <=> Benzoate + Orthophosphate (R01421, EC 3.6.1.7). Catalysed by acylphosphatase: KP001_11885.
- O-Phospho-L-homoserine <=> L-Threonine. O-Phospho-L-homoserine + H2O <=> L-Threonine + Orthophosphate (R01466, EC 4.2.3.1). Catalysed by threonine synthase: thrC (KP001_00920).
- L-Threonine <=> Glycine. L-Threonine <=> Glycine + Acetaldehyde (R00751, EC 4.1.2.48). Catalysed by threonine aldolase: KP001_04070, ltaE (KP001_19860).
- L-Homoserine <=> L-Aspartate 4-semialdehyde. L-Homoserine + NAD+ <=> L-Aspartate 4-semialdehyde + NADH + H+ (R01773, EC 1.1.1.3). Catalysed by homoserine dehydrogenase: KP001_10010.
- L-Homoserine <=> L-Aspartate 4-semialdehyde. L-Homoserine + NADP+ <=> L-Aspartate 4-semialdehyde + NADPH + H+ (R01775, EC 1.1.1.3). Catalysed by homoserine dehydrogenase: KP001_10010.
- L-Homoserine <=> O-Succinyl-L-homoserine. Succinyl-CoA + L-Homoserine <=> CoA + O-Succinyl-L-homoserine (R01777, EC 2.3.1.46). Catalysed by homoserine O-acetyltransferase/O-succinyltransferase: KP001_14705.
- LL-2,6-Diaminoheptanedioate <=> meso-2,6-Diaminoheptanedioate (R02735, EC 5.1.1.7). Catalysed by diaminopimelate epimerase: dapF (KP001_14655).
- meso-2,6-Diaminoheptanedioate <=> L-Lysine. meso-2,6-Diaminoheptanedioate <=> L-Lysine + CO2 (R00451, EC 4.1.1.20). Catalysed by diaminopimelate decarboxylase: KP001_08890.
- Oxamate + Carbamoyl phosphate <=> Oxalureate. Carbamoyl phosphate + Oxamate <=> Orthophosphate + Oxalureate (R02937, EC 2.1.3.5). Catalysed by oxamate carbamoyltransferase subunit AllF: fdrA (KP001_09090).
- Butanal <=> 1-Butanol. Butanal + NADH + H+ <=> 1-Butanol + NAD+ (R03544, EC 1.1.1.-). Catalysed by butanol dehydrogenase: KP001_07065.
- Butanal <=> 1-Butanol. Butanal + NADPH + H+ <=> 1-Butanol + NADP+ (R03545, EC 1.1.1.-). Catalysed by butanol dehydrogenase: KP001_07065.
- D-Allose 6-phosphate <=> D-Allulose 6-phosphate (R09030, EC 5.3.1.6). Catalysed by ribose 5-phosphate isomerase B: rpiB.
- 7-Methyl-3-oxo-6-octenoyl-CoA <=> 5-Methylhex-4-enoyl-CoA + Acetyl-CoA. 7-Methyl-3-oxo-6-octenoyl-CoA + CoA <=> 5-Methylhex-4-enoyl-CoA + Acetyl-CoA (R08091, EC 2.3.1.16). Catalysed by acetyl-CoA acyltransferase: KP001_05565.
- 5-Methyl-3-oxo-4-hexenoyl-CoA <=> 3-Methylcrotonyl-CoA. 5-Methyl-3-oxo-4-hexenoyl-CoA + CoA <=> 3-Methylcrotonyl-CoA + Acetyl-CoA (R08095, EC 2.3.1.16). Catalysed by acetyl-CoA acyltransferase: KP001_05565.
- 2,3,4,5-Tetrahydrodipicolinate <=> (2S,4S)-4-Hydroxy-2,3,4,5-tetrahydrodipicolinate. 2,3,4,5-Tetrahydrodipicolinate + NAD+ + H2O <=> (2S,4S)-4-Hydroxy-2,3,4,5-tetrahydrodipicolinate + NADH + H+ (R04198, EC 1.17.1.8). Catalysed by 4-hydroxy-tetrahydrodipicolinate reductase: dapB (KP001_16765).
- 2,3,4,5-Tetrahydrodipicolinate <=> (2S,4S)-4-Hydroxy-2,3,4,5-tetrahydrodipicolinate. 2,3,4,5-Tetrahydrodipicolinate + NADP+ + H2O <=> (2S,4S)-4-Hydroxy-2,3,4,5-tetrahydrodipicolinate + NADPH + H+ (R04199, EC 1.17.1.8). Catalysed by 4-hydroxy-tetrahydrodipicolinate reductase: dapB.
- N-Succinyl-LL-2,6-diaminoheptanedioate <=> N-Succinyl-2-L-amino-6-oxoheptanedioate. N-Succinyl-LL-2,6-diaminoheptanedioate + 2-Oxoglutarate <=> N-Succinyl-2-L-amino-6-oxoheptanedioate + L-Glutamate (R04475, EC 2.6.1.17). Catalysed by acetylornithine/N-succinyldiaminopimelate aminotransferase: KP001_09130, KP001_18860.
- trans-3-Chloro-2-propene-1-ol <=> trans-3-Chloroallyl aldehyde. trans-3-Chloro-2-propene-1-ol + NAD+ <=> trans-3-Chloroallyl aldehyde + NADH + H+ (R05233, EC 1.1.1.1). Catalysed by alcohol dehydrogenase: KP001_01175.
- cis-3-Chloro-2-propene-1-ol <=> cis-3-Chloroallyl aldehyde. cis-3-Chloro-2-propene-1-ol + NAD+ <=> cis-3-Chloroallyl aldehyde + NADH + H+ (R05234, EC 1.1.1.1). Catalysed by alcohol dehydrogenase: KP001_01175.
- Benzoylacetyl-CoA <=> Benzoyl-CoA. Benzoylacetyl-CoA + CoA <=> Benzoyl-CoA + Acetyl-CoA (R05506, EC 2.3.1.16). Catalysed by acetyl-CoA acyltransferase: KP001_05565.
- 1-Hydroxymethylnaphthalene <=> 1-Naphthaldehyde. 1-Hydroxymethylnaphthalene + NAD+ <=> 1-Naphthaldehyde + NADH + H+ (R06917, EC 1.1.1.1). Catalysed by alcohol dehydrogenase: KP001_01175.
- (2-Naphthyl)methanol <=> 2-Naphthaldehyde. (2-Naphthyl)methanol + NAD+ <=> 2-Naphthaldehyde + NADH + H+ (R06927, EC 1.1.1.1). Catalysed by alcohol dehydrogenase: KP001_01175.
- 2,4-Diamino-6-nitrotoluene <=> 2,4-Diamino-6-hydroxylaminotoluene (R08034, EC 1.12.99.6, 1.2.7.4). Catalysed by anaerobic carbon-monoxide dehydrogenase iron sulfur subunit: KP001_06080, KP001_15485; anaerobic carbon-monoxide dehydrogenase catalytic subunit: cooS; hydrogenase large subunit: KP001_01245, KP001_10535, KP001_14505; hydrogenase small subunit: KP001_01250, KP001_10550, KP001_14500.
- 2,4-Dimethylphenol <=> 4-Hydroxy-3-methylbenzaldehyde. 2,4-Dimethylphenol + 4 Oxidized azurin + H2O <=> 4-Hydroxy-3-methylbenzaldehyde + 4 Reduced azurin + 4 H+ (R11194, EC 1.17.9.1). Catalysed by 4-cresol dehydrogenase (hydroxylating) flavoprotein subunit: KP001_01780, KP001_01785.
- 3,24-Dioxocholest-4-en-26-oyl-CoA <=> 3-Oxochol-4-en-24-oyl-CoA. 3,24-Dioxocholest-4-en-26-oyl-CoA + CoA <=> 3-Oxochol-4-en-24-oyl-CoA + Propanoyl-CoA (R13467, EC 2.3.1.16). Catalysed by acetyl-CoA acyltransferase: KP001_05565.
- 3,22-Dioxochol-4-en-24-oyl-CoA <=> 3-Oxopregnene-20-carboxyl-CoA. 3,22-Dioxochol-4-en-24-oyl-CoA + CoA <=> 3-Oxopregnene-20-carboxyl-CoA + Acetyl-CoA (R13471, EC 2.3.1.16). Catalysed by acetyl-CoA acyltransferase: KP001_05565.
- 3-[(3aS,4S,5R,7aS)-5-Hydroxy-7a-methyl-1-oxooctahydro-1H-inden-4-yl]-3-oxopropanoyl-CoA <=> (3aS,4S,5R,7aS)-5-Hydroxy-7a-methyl-1-oxooctahydro-1H-indene-4-carboxyl-CoA + Acetyl-CoA. 3-[(3aS,4S,5R,7aS)-5-Hydroxy-7a-methyl-1-oxooctahydro-1H-inden-4-yl]-3-oxopropanoyl-CoA + CoA <=> (3aS,4S,5R,7aS)-5-Hydroxy-7a-methyl-1-oxooctahydro-1H-indene-4-carboxyl-CoA + Acetyl-CoA (R13479, EC 2.3.1.16). Catalysed by acetyl-CoA acyltransferase: KP001_05565.
- 9-Carboxy-6-methyl-3,7-dioxononanoyl-CoA <=> 7-Carboxy-4-methyl-5-oxoheptanoyl-CoA. 9-Carboxy-6-methyl-3,7-dioxononanoyl-CoA + CoA <=> 7-Carboxy-4-methyl-5-oxoheptanoyl-CoA + Acetyl-CoA (R13483, EC 2.3.1.16). Catalysed by acetyl-CoA acyltransferase: KP001_05565.

Other genes on the map
- KP001_11510: cupin domain-containing protein [K26933; EC 4.2.99.25]

The pathway described above: Microbial metabolism in diverse environments - Geomonas subterranea
KEGG pathway gsub01120

Modules complete in this genome
- Pentose phosphate pathway, non-oxidative phase, fructose-6P => ribose-5P (M00007)
- Benzoyl-CoA degradation, benzoyl-CoA => 3-hydroxypimeloyl-CoA (M00541)
- Phosphate acetyltransferase-acetate kinase pathway, acetyl-CoA => acetate (M00579)
- CAM (Crassulacean acid metabolism), dark (M00168)
- CAM (Crassulacean acid metabolism), light (M00169)
- Nitrogen fixation, nitrogen => ammonia (M00175)
